One subsystem of Neisseria_gonorrhoeae_FA_1090_SEED_model (yw595/SEED), a genome-scale metabolic model of Neisseria gonorrhoeae FA 1090: 8 reactions and 6 genes.

- 3 H2O + GTP → PPi + Formate + H+ + 2,5-Diamino-6-(5'-phosphoribosylamino)-4-pyrimidineone in the cytosol. GTP 7,8-8,9-dihydrolase (pyrophosphate-forming) (EC 3.5.4.25), encoded by (peg.1000) or (peg.692).
- H2O + H+ + 2,5-Diamino-6-(5'-phosphoribosylamino)-4-pyrimidineone → NH3 + 5-Amino-6--5-phosphoribosylaminouracil in the cytosol. 2,5-Diamino-6-hydroxy-4-(5-phosphoribosylamino)-pyrimidine (EC 3.5.4.26), encoded by peg.831.
- NADP + 5-Amino-6--5-phosphoribitylaminouracil ⇌ NADPH + H+ + 5-Amino-6--5-phosphoribosylaminouracil in the cytosol. 5-amino-6-(5-phosphoribitylamino)uracil:NADP+ 1'-oxidoreductase (EC 1.1.1.193), encoded by peg.831.
- D-Ribulose5-phosphate → Formate + H+ + 3-4-dihydroxy-2-butanone4-phosphate in the cytosol. 3,4-Dihydroxy-2-butanone 4-phosphate synthase (EC 4.1.99.12), encoded by peg.1000.
- 4--1-D-Ribitylamino-5-aminouracil + 3-4-dihydroxy-2-butanone4-phosphate ⇌ 2 H2O + Phosphate + H+ + 6-7-Dimethyl-8--1-D-ribityllumazine in the cytosol. 6,7-Dimethyl-8-(1-D-ribityl)lumazine:6,7-dimethyl-8-(1-D-ribityl) (EC 2.5.1.78), encoded by peg.375.
- 2 6-7-Dimethyl-8--1-D-ribityllumazine → Riboflavin + 4--1-D-Ribitylamino-5-aminouracil in the cytosol. 6,7-Dimethyl-8-(1-D-ribityl)lumazine:6,7-dimethyl-8-(1-D-ribityl) (EC 2.5.1.9), encoded by peg.873.
- ATP + Riboflavin ⇌ ADP + FMN in the cytosol. ATP:riboflavin 5'-phosphotransferase (EC 2.7.1.26), encoded by peg.769.
- ATP + FMN → PPi + FAD in the cytosol. ATP:FMN adenylyltransferase (EC 2.7.7.2), encoded by peg.769.

Genes: peg.769, peg.873, peg.1000, peg.692, peg.375, peg.831

Subsystem: Riboflavin, FMN and FAD metabolism